agita_genomic (mishakula-group/Dechloromonas_agitata_GSM): itaconate degradation
Organism: an organism or community that the file does not name
8 reactions and 3 genes.

1. Itaconate:CoA ligase (GDP-forming), EC 6.2.1.4
   H+-c0 + CoA-c0 + GTP-c0 + Itaconate-c0 ⇌ Phosphate-c0 + GDP-c0 + Itaconyl-CoA-c0  (cytosol)
   Genes: NZ_KI912532_1_1792599_1793756 and NZ_KI912532_1_1793771_1794661

2. Itaconate:CoA ligase (IDP-forming), EC 6.2.1.4
   H+-c0 + CoA-c0 + ITP-c0 + Itaconate-c0 ⇌ Phosphate-c0 + IDP-c0 + Itaconyl-CoA-c0  (cytosol)
   Genes: NZ_KI912532_1_1792599_1793756 and NZ_KI912532_1_1793771_1794661

3. Succinyl-CoA:citramalate CoA-transferase, EC 2.8.3.22, 2.8.3.20
   H+-c0 + Succinyl-CoA-c0 + Itaconate-c0 ⇌ Succinate-c0 + Itaconyl-CoA-c0  (cytosol)
   Genes: NZ_KI912532_1_3487556_3486393

4. succinyl-CoA:malate CoA-transferase, EC 2.8.3.22, 2.8.3.20
   L-Malate-c0 + Succinyl-CoA-c0 ⇌ Succinate-c0 + Malyl-CoA  (cytosol)
   Genes: NZ_KI912532_1_3487556_3486393

5. Succinate:CoA ligase (GDP-forming), EC 6.2.1.4
   CoA-c0 + GTP-c0 + Succinate-c0 → Phosphate-c0 + GDP-c0 + Succinyl-CoA-c0  (cytosol)
   Genes: NZ_KI912532_1_1792599_1793756 and NZ_KI912532_1_1793771_1794661

6. Succinyl-CoA:citramalate CoA-transferase, EC 2.8.3.22, 2.8.3.20
   H+-c0 + Succinyl-CoA-c0 + Citramalate-c0 ⇌ Succinate-c0 + Citramalyl-CoA  (cytosol)
   Genes: NZ_KI912532_1_3487556_3486393

7. Succinate:CoA ligase (IDP-forming), EC 6.2.1.4
   CoA-c0 + Succinate-c0 + ITP-c0 → Phosphate-c0 + Succinyl-CoA-c0 + IDP-c0  (cytosol)
   Genes: NZ_KI912532_1_1792599_1793756 and NZ_KI912532_1_1793771_1794661

8. Succinyl-CoA:citramalate CoA-transferase, EC 2.8.3.22, 2.8.3.20
   H+-c0 + Succinyl-CoA-c0 + S-Citramalate ⇌ Succinate-c0 + L-Citramalyl-CoA  (cytosol)
   Genes: NZ_KI912532_1_3487556_3486393